Metabolic pathways - Jatrophihabitans cynanchi (part 5 of 8)
KEGG pathway jcy01100
Organism: Jatrophihabitans cynanchi (Prokaryotes > Bacteria > Actinomycetota > Jatrophihabitans)
Projected from a reference pathway through KEGG orthologs, so not all of it need apply to this organism.
Only part of this genome's gene assignments is listed here.

[Fatty acid biosynthesis, initiation (module M00082, partly present)]
(1) Acetyl-CoA <=> Malonyl-CoA. ATP + Acetyl-CoA + HCO3- <=> ADP + Orthophosphate + Malonyl-CoA (R00742, EC 6.4.1.2). Catalysed by acetyl-CoA/propionyl-CoA/long-chain acyl-CoA carboxylase, biotin carboxylase, biotin carboxyl carrier protein: M6B22_07970; acetyl-CoA/propionyl-CoA carboxylase carboxyl transferase subunit: M6B22_18635.
(2) Malonyl-CoA <=> Malonyl-[acyl-carrier protein]. Reaction R01626.
(3) From the substrate of step 1: Acetyl-CoA <=> Acetyl-[acyl-carrier protein]. Reaction R01624.
(4) Acetyl-[acyl-carrier protein] + Malonyl-[acyl-carrier protein] <=> Acetoacetyl-[acp]. Acetyl-[acyl-carrier protein] + Malonyl-[acyl-carrier protein] <=> Acetoacetyl-[acp] + CO2 + Acyl-carrier protein (R04355, EC 2.3.1.179). Catalysed by 3-oxoacyl-[acyl-carrier-protein] synthase II: M6B22_18640.
  Alternative to steps 3-4: Acetyl-CoA + Malonyl-[acyl-carrier protein] <=> Acetoacetyl-[acp]. Acetyl-CoA + Malonyl-[acyl-carrier protein] <=> Acetoacetyl-[acp] + CoA + CO2 (R10707, EC 2.3.1.180). Catalysed by 3-oxoacyl-[acyl-carrier-protein] synthase III: M6B22_18650.

[Thiamine salvage pathway, HMP/HET => TMP (module M00899, partly present)]
(1) 5-(2-Hydroxyethyl)-4-methylthiazole <=> 4-Methyl-5-(2-phosphooxyethyl)thiazole. Reaction R04448.
(2) New starting compound: 4-Amino-5-hydroxymethyl-2-methylpyrimidine <=> 4-Amino-2-methyl-5-(phosphooxymethyl)pyrimidine. ATP + 4-Amino-5-hydroxymethyl-2-methylpyrimidine <=> ADP + 4-Amino-2-methyl-5-(phosphooxymethyl)pyrimidine (R03471, EC 2.7.1.49). Catalysed by hydroxymethylpyrimidine/phosphomethylpyrimidine kinase: thiD.
(3) 4-Amino-2-methyl-5-(phosphooxymethyl)pyrimidine <=> 4-Amino-5-hydroxymethyl-2-methylpyrimidine diphosphate. Reaction R04509 (thiD), as in step 7 of module M00895.
(4) 4-Amino-5-hydroxymethyl-2-methylpyrimidine diphosphate + 4-Methyl-5-(2-phosphooxyethyl)thiazole <=> Thiamin monophosphate. 4-Amino-5-hydroxymethyl-2-methylpyrimidine diphosphate + 4-Methyl-5-(2-phosphooxyethyl)thiazole <=> Diphosphate + Thiamin monophosphate (R03223, EC 2.5.1.3). Catalysed by thiamine-phosphate pyrophosphorylase: thiE.

[GDP-DDmanHep biosynthesis, sedoheptulose-7P => GDP-DDmanHep (module M01028, partly present)]
(1) Sedoheptulose 7-phosphate <=> D-glycero-alpha-D-manno-Heptose 7-phosphate (R09769, EC 5.3.1.28). Catalysed by D-sedoheptulose 7-phosphate isomerase: M6B22_15950.
(2) D-glycero-alpha-D-manno-Heptose 7-phosphate <=> D-glycero-alpha-D-manno-Heptose 1,7-bisphosphate. D-glycero-alpha-D-manno-Heptose 7-phosphate + ATP <=> D-glycero-alpha-D-manno-Heptose 1,7-bisphosphate + ADP (R09770, EC 2.7.1.168). Catalysed by D-glycero-alpha-D-manno-heptose-7-phosphate kinase: M6B22_15975.
(3) D-glycero-alpha-D-manno-Heptose 1,7-bisphosphate <=> D-glycero-alpha-D-manno-Heptose 1-phosphate. D-glycero-alpha-D-manno-Heptose 1,7-bisphosphate + H2O <=> D-glycero-alpha-D-manno-Heptose 1-phosphate + Orthophosphate (R09771, EC 3.1.3.83). Catalysed by D-glycero-D-manno-heptose 1,7-bisphosphate phosphatase: M6B22_15960.
(4) D-glycero-alpha-D-manno-Heptose 1-phosphate <=> GDP-D-glycero-alpha-D-manno-heptose. Reaction R09772.

[GABA biosynthesis, eukaryotes, putrescine => GABA (module M00135, partly present)]
(1) Putrescine <=> N-Acetylputrescine. Reaction R01156.
(2) N-Acetylputrescine <=> N4-Acetylaminobutanal. N-Acetylputrescine + H2O + Oxygen <=> N4-Acetylaminobutanal + Ammonia + Hydrogen peroxide (R04025, EC 1.4.3.4). Catalysed by monoamine oxidase: M6B22_18455.
(3) N4-Acetylaminobutanal <=> 4-Acetamidobutanoate. N4-Acetylaminobutanal + NAD+ + H2O <=> 4-Acetamidobutanoate + NADH + H+ (R05050, EC 1.2.1.3). Catalysed by aldehyde dehydrogenase (NAD+): M6B22_08125, M6B22_09500, M6B22_09580, M6B22_10200.
(4) 4-Acetamidobutanoate <=> 4-Aminobutanoate. Reaction R01987.

[Toluene degradation, toluene => benzoate (module M00538, partly present)]
(1) Toluene <=> Benzyl alcohol. Reaction R02550.
(2) Benzyl alcohol <=> Benzaldehyde. Benzyl alcohol + NAD+ <=> Benzaldehyde + NADH + H+ (R01763, EC 1.1.1.90). Catalysed by aryl-alcohol dehydrogenase: M6B22_10205.
(3) Benzaldehyde <=> Benzoate. Benzaldehyde + NAD+ + H2O <=> Benzoate + NADH + H+ (R01419, EC 1.2.1.28). Catalysed by benzaldehyde dehydrogenase (NAD): M6B22_19350.

[Guanine ribonucleotide degradation, GMP => Urate (module M00959, partly present)]
(1) GMP <=> Guanosine. GMP + H2O <=> Guanosine + Orthophosphate (R01227, EC 3.1.3.5). Catalysed by 5'-nucleotidase: M6B22_21625.
(2) Guanosine <=> Guanine. Guanosine + Orthophosphate <=> Guanine + alpha-D-Ribose 1-phosphate (R02147, EC 2.4.2.1). Catalysed by purine-nucleoside phosphorylase: M6B22_08085.
(3) Guanine <=> Xanthine. Reaction R01676.
(4) Xanthine <=> Urate. Reaction R02103 or R02107.

[Further reactions]
  Acetoacetyl-[acp] <=> (3R)-3-Hydroxybutanoyl-[acyl-carrier protein]. (3R)-3-Hydroxybutanoyl-[acyl-carrier protein] + NADP+ <=> Acetoacetyl-[acp] + NADPH + H+ (R04533, EC 1.1.1.100). Catalysed by 3-oxoacyl-[acyl-carrier protein] reductase: M6B22_05885, M6B22_10825, M6B22_11765, M6B22_17390, M6B22_17525, M6B22_20350.
  Butyryl-[acp] + Malonyl-[acyl-carrier protein] <=> 3-Oxohexanoyl-[acp]. Butyryl-[acp] + Malonyl-[acyl-carrier protein] <=> 3-Oxohexanoyl-[acp] + CO2 + Acyl-carrier protein (R04952, EC 2.3.1.179). Catalysed by 3-oxoacyl-[acyl-carrier-protein] synthase II: M6B22_18640.
  3-Oxohexanoyl-[acp] <=> (3R)-3-Hydroxyhexanoyl-[acyl-carrier protein]. (3R)-3-Hydroxyhexanoyl-[acyl-carrier protein] + NADP+ <=> 3-Oxohexanoyl-[acp] + NADPH + H+ (R04953, EC 1.1.1.100). Catalysed by 3-oxoacyl-[acyl-carrier protein] reductase: M6B22_05885, M6B22_10825, M6B22_11765, M6B22_17390, M6B22_17525, M6B22_20350.
  Hexanoyl-[acp] + Malonyl-[acyl-carrier protein] <=> 3-Oxooctanoyl-[acp]. Hexanoyl-[acp] + Malonyl-[acyl-carrier protein] <=> 3-Oxooctanoyl-[acp] + CO2 + Acyl-carrier protein (R04957, EC 2.3.1.179). Catalysed by 3-oxoacyl-[acyl-carrier-protein] synthase II: M6B22_18640.
  3-Oxooctanoyl-[acp] <=> (3R)-3-Hydroxyoctanoyl-[acyl-carrier protein]. (3R)-3-Hydroxyoctanoyl-[acyl-carrier protein] + NADP+ <=> 3-Oxooctanoyl-[acp] + NADPH + H+ (R04536, EC 1.1.1.100). Catalysed by 3-oxoacyl-[acyl-carrier protein] reductase: M6B22_05885, M6B22_10825, M6B22_11765, M6B22_17390, M6B22_17525, M6B22_20350.
  Octanoyl-[acp] + Malonyl-[acyl-carrier protein] <=> 3-Oxodecanoyl-[acp]. Octanoyl-[acp] + Malonyl-[acyl-carrier protein] <=> 3-Oxodecanoyl-[acp] + CO2 + Acyl-carrier protein (R04960, EC 2.3.1.179). Catalysed by 3-oxoacyl-[acyl-carrier-protein] synthase II: M6B22_18640.
  3-Oxodecanoyl-[acp] <=> (3R)-3-Hydroxydecanoyl-[acyl-carrier protein]. (3R)-3-Hydroxydecanoyl-[acyl-carrier protein] + NADP+ <=> 3-Oxodecanoyl-[acp] + NADPH (R04534, EC 1.1.1.100). Catalysed by 3-oxoacyl-[acyl-carrier protein] reductase: M6B22_05885, M6B22_10825, M6B22_11765, M6B22_17390, M6B22_17525, M6B22_20350.
  Decanoyl-[acp] + Malonyl-[acyl-carrier protein] <=> 3-Oxododecanoyl-[acp]. Decanoyl-[acp] + Malonyl-[acyl-carrier protein] <=> 3-Oxododecanoyl-[acp] + CO2 + Acyl-carrier protein (R04963, EC 2.3.1.179). Catalysed by 3-oxoacyl-[acyl-carrier-protein] synthase II: M6B22_18640.
  3-Oxododecanoyl-[acp] <=> (3R)-3-Hydroxydodecanoyl-[acyl-carrier protein]. (3R)-3-Hydroxydodecanoyl-[acyl-carrier protein] + NADP+ <=> 3-Oxododecanoyl-[acp] + NADPH + H+ (R04964, EC 1.1.1.100). Catalysed by 3-oxoacyl-[acyl-carrier protein] reductase: M6B22_05885, M6B22_10825, M6B22_11765, M6B22_17390, M6B22_17525, M6B22_20350.
  Dodecanoyl-[acyl-carrier protein] + Malonyl-[acyl-carrier protein] <=> 3-Oxotetradecanoyl-[acp]. Dodecanoyl-[acyl-carrier protein] + Malonyl-[acyl-carrier protein] <=> 3-Oxotetradecanoyl-[acp] + CO2 + Acyl-carrier protein (R04726, EC 2.3.1.179). Catalysed by 3-oxoacyl-[acyl-carrier-protein] synthase II: M6B22_18640.
  3-Oxotetradecanoyl-[acp] <=> (3R)-3-Hydroxytetradecanoyl-[acyl-carrier protein]. (3R)-3-Hydroxytetradecanoyl-[acyl-carrier protein] + NADP+ <=> 3-Oxotetradecanoyl-[acp] + NADPH + H+ (R04566, EC 1.1.1.100). Catalysed by 3-oxoacyl-[acyl-carrier protein] reductase: M6B22_05885, M6B22_10825, M6B22_11765, M6B22_17390, M6B22_17525, M6B22_20350.
  Tetradecanoyl-[acp] + Malonyl-[acyl-carrier protein] <=> 3-Oxohexadecanoyl-[acp]. Tetradecanoyl-[acp] + Malonyl-[acyl-carrier protein] <=> 3-Oxohexadecanoyl-[acp] + CO2 + Acyl-carrier protein (R04968, EC 2.3.1.179). Catalysed by 3-oxoacyl-[acyl-carrier-protein] synthase II: M6B22_18640.
  3-Oxohexadecanoyl-[acp] <=> (3R)-3-Hydroxypalmitoyl-[acyl-carrier protein]. (3R)-3-Hydroxypalmitoyl-[acyl-carrier protein] + NADP+ <=> 3-Oxohexadecanoyl-[acp] + NADPH + H+ (R04543, EC 1.1.1.100). Catalysed by 3-oxoacyl-[acyl-carrier protein] reductase: M6B22_05885, M6B22_10825, M6B22_11765, M6B22_17390, M6B22_17525, M6B22_20350.
  (25R)-3alpha,7alpha,12alpha-Trihydroxy-5beta-cholestan-26-oyl-CoA <=> (25S)-3alpha,7alpha,12alpha-Trihydroxy-5beta-cholestan-26-oyl-CoA (R08734, EC 5.1.99.4). Catalysed by alpha-methylacyl-CoA racemase: M6B22_03435, M6B22_17520.
  (25R)-3alpha,7alpha-Dihydroxy-5beta-cholestanoyl-CoA <=> (25S)-3alpha,7alpha-Dihydroxy-5beta-cholestanoyl-CoA (R08739, EC 5.1.99.4). Catalysed by alpha-methylacyl-CoA racemase: M6B22_03435, M6B22_17520.
  3-Hydroxypropionyl-CoA <=> Propenoyl-CoA. 3-Hydroxypropionyl-CoA <=> Propenoyl-CoA + H2O (R03045, EC 4.2.1.17). Catalysed by enoyl-CoA hydratase: M6B22_03960, M6B22_16265; 3-hydroxyacyl-CoA dehydrogenase / enoyl-CoA hydratase / 3-hydroxybutyryl-CoA epimerase: M6B22_03430.
  Propanoyl-CoA <=> L-erythro-3-Methylmalyl-CoA. Propanoyl-CoA + Glyoxylate <=> L-erythro-3-Methylmalyl-CoA (R00934, EC 4.1.3.24). Catalysed by malyl-CoA/(S)-citramalyl-CoA lyase: M6B22_02735.
  (3S)-Citramalyl-CoA <=> Acetyl-CoA + Pyruvate (R00237, EC 4.1.3.25). Catalysed by malyl-CoA/(S)-citramalyl-CoA lyase: M6B22_02735.
  Long-chain trans-2-enoyl-[acyl-carrier protein] => Long-chain acyl-[acyl-carrier protein]. Long-chain acyl-[acyl-carrier protein] + NAD+ <=> Long-chain trans-2-enoyl-[acyl-carrier protein] + NADH + H+ (R13261, EC 1.3.1.118). Catalysed by meromycolic acid enoyl-[acyl-carrier protein] reductase: fabI (M6B22_00075).
  Very-long-chain trans-2-enoyl-[acyl-carrier protein] => Very-long-chain acyl-[acyl-carrier protein]. Very-long-chain acyl-[acyl-carrier protein] + NAD+ <=> Very-long-chain trans-2-enoyl-[acyl-carrier protein] + NADH + H+ (R13265, EC 1.3.1.118). Catalysed by meromycolic acid enoyl-[acyl-carrier protein] reductase: fabI.
  Ultra-long-chain mono-unsaturated trans-2-enoyl-[acyl-carrier protein] <=> Ultra-long-chain mono-unsaturated acyl-[acyl-carrier protein]. Ultra-long-chain mono-unsaturated acyl-[acyl-carrier protein] + NAD+ <=> Ultra-long-chain mono-unsaturated trans-2-enoyl-[acyl-carrier protein] + NADH + H+ (R13269, EC 1.3.1.118). Catalysed by meromycolic acid enoyl-[acyl-carrier protein] reductase: fabI.
  Ultra-long-chain di-unsaturated trans-2-enoyl-[acyl-carrier protein] <=> Ultra-long-chain di-unsaturated acyl-[acyl-carrier protein]. Ultra-long-chain di-unsaturated acyl-[acyl-carrier protein] + NAD+ <=> Ultra-long-chain di-unsaturated trans-2-enoyl-[acyl-carrier protein] + NADH + H+ (R13273, EC 1.3.1.118). Catalysed by meromycolic acid enoyl-[acyl-carrier protein] reductase: fabI.
  OPC8-CoA <=> trans-2-Enoyl-OPC8-CoA. OPC8-CoA + FAD <=> trans-2-Enoyl-OPC8-CoA + FADH2 (R07888, EC 1.3.3.6). Catalysed by acyl-CoA oxidase: M6B22_11780.
  OPC6-CoA <=> trans-2-Enoyl-OPC6-CoA. OPC6-CoA + FAD <=> trans-2-Enoyl-OPC6-CoA + FADH2 (R07892, EC 1.3.3.6). Catalysed by acyl-CoA oxidase: M6B22_11780.
  OPC4-CoA <=> trans-2-Enoyl-OPC4-CoA. OPC4-CoA + FAD <=> trans-2-Enoyl-OPC4-CoA + FADH2 (R07896, EC 1.3.3.6). Catalysed by acyl-CoA oxidase: M6B22_11780.
  (2S)-Ethylmalonyl-CoA <=> (2R)-Ethylmalonyl-CoA (R09979, EC 5.1.99.1). Catalysed by methylmalonyl-CoA/ethylmalonyl-CoA epimerase: mce.
  (2R)-Ethylmalonyl-CoA <=> (2S)-Methylsuccinyl-CoA (R09292, EC 5.4.99.63). Catalysed by ethylmalonyl-CoA mutase: M6B22_19755.
  2-Oxoglutarate <=> L-Glutamate. L-Glutamate + NADP+ + H2O <=> 2-Oxoglutarate + Ammonia + NADPH + H+ (R00248, EC 1.4.1.13, 1.4.1.4). Catalysed by glutamate dehydrogenase (NADP+): gdhA (M6B22_20755); glutamate synthase (NADPH) large chain: gltB (M6B22_03275); glutamate synthase (NADPH) small chain: M6B22_01155.
  5'-Methylthioadenosine <=> S-Methyl-5-thio-D-ribose 1-phosphate. 5'-Methylthioadenosine + Orthophosphate <=> Adenine + S-Methyl-5-thio-D-ribose 1-phosphate (R01402, EC 2.4.2.28). Catalysed by 5'-methylthioadenosine phosphorylase: M6B22_07910.
  trans-Anhydromevalonate 5-phosphate <=> Isopentenyl phosphate. trans-Anhydromevalonate 5-phosphate <=> Isopentenyl phosphate + CO2 (R12895, EC 4.1.1.126). Catalysed by flavin prenyltransferase: M6B22_13675, M6B22_19415.
  Dolichyl phosphate D-mannose + [Protein]-L-serine <=> (Man)1 (Ser/Thr)1. Dolichyl phosphate D-mannose + [Protein]-L-serine <=> Dolichyl phosphate + G13027 (R07620, EC 2.4.1.109). Catalysed by dolichyl-phosphate-mannose-protein mannosyltransferase: M6B22_15050.
  2-Phosphoglycolate <=> Glycolate. 2-Phosphoglycolate + H2O <=> Glycolate + Orthophosphate (R01334, EC 3.1.3.18). Catalysed by phosphoglycolate phosphatase: M6B22_03950.
  Glycolate + Oxygen <=> Glyoxylate + Hydrogen peroxide (R00475, EC 1.1.3.15). Catalysed by glycolate dehydrogenase FAD-linked subunit: M6B22_08705.
  Malonyl-[acp] methyl ester <=> 3-Ketoglutaryl-[acp] methyl ester. Malonyl-[acp] methyl ester + Malonyl-[acyl-carrier protein] <=> 3-Ketoglutaryl-[acp] methyl ester + CO2 + Acyl-carrier protein (R10115, EC 2.3.1.179). Catalysed by 3-oxoacyl-[acyl-carrier-protein] synthase II: M6B22_18640.
  3-Ketoglutaryl-[acp] methyl ester <=> 3-Hydroxyglutaryl-[acp] methyl ester. 3-Ketoglutaryl-[acp] methyl ester + NADPH + H+ <=> 3-Hydroxyglutaryl-[acp] methyl ester + NADP+ (R10116, EC 1.1.1.100). Catalysed by 3-oxoacyl-[acyl-carrier protein] reductase: M6B22_05885, M6B22_10825, M6B22_11765, M6B22_17390, M6B22_17525, M6B22_20350.
  Glutaryl-[acp] methyl ester <=> 3-Ketopimeloyl-[acp] methyl ester. Glutaryl-[acp] methyl ester + Malonyl-[acyl-carrier protein] <=> 3-Ketopimeloyl-[acp] methyl ester + CO2 + Acyl-carrier protein (R10119, EC 2.3.1.179). Catalysed by 3-oxoacyl-[acyl-carrier-protein] synthase II: M6B22_18640.
  3-Ketopimeloyl-[acp] methyl ester <=> 3-Hydroxypimeloyl-[acp] methyl ester. 3-Ketopimeloyl-[acp] methyl ester + NADPH + H+ <=> 3-Hydroxypimeloyl-[acp] methyl ester + NADP+ (R10120, EC 1.1.1.100). Catalysed by 3-oxoacyl-[acyl-carrier protein] reductase: M6B22_05885, M6B22_10825, M6B22_11765, M6B22_17390, M6B22_17525, M6B22_20350.
  4-Hydroxybenzoate + all-trans-Polyprenyl diphosphate <=> 4-Hydroxy-3-polyprenylbenzoate. all-trans-Polyprenyl diphosphate + 4-Hydroxybenzoate <=> 4-Hydroxy-3-polyprenylbenzoate + Diphosphate (R05000, EC 2.5.1.39). Catalysed by 4-hydroxybenzoate polyprenyltransferase: M6B22_13670.
  4-Hydroxy-3-polyprenylbenzoate <=> 2-Polyprenylphenol. 2-Polyprenylphenol + CO2 <=> 4-Hydroxy-3-polyprenylbenzoate (R04985, EC 4.1.1.98). Catalysed by 4-hydroxy-3-polyprenylbenzoate decarboxylase: M6B22_13665; flavin prenyltransferase: M6B22_13675, M6B22_19415.
  2-Methoxy-6-all-trans-polyprenyl-1,4-benzoquinol <=> 5-Methoxy-2-methyl-3-(all-trans-polyprenyl)benzene-1,4-diol. S-Adenosyl-L-methionine + 2-Methoxy-6-all-trans-polyprenyl-1,4-benzoquinol <=> S-Adenosyl-L-homocysteine + 5-Methoxy-2-methyl-3-(all-trans-polyprenyl)benzene-1,4-diol (R09737, EC 2.1.1.201). Catalysed by demethylmenaquinone methyltransferase / 2-methoxy-6-polyprenyl-1,4-benzoquinol methylase: M6B22_13775.
  UDP-glucose <=> UDP-glucuronate. UDP-glucose + H2O + 2 NAD+ <=> UDP-glucuronate + 2 NADH + 2 H+ (R00286, EC 1.1.1.22). Catalysed by UDPglucose 6-dehydrogenase: M6B22_07685.
  D-Xylulose <=> D-Xylulose 5-phosphate. ATP + D-Xylulose <=> ADP + D-Xylulose 5-phosphate (R01639, EC 2.7.1.17). Catalysed by xylulokinase: xylB (M6B22_00135).
  trans-Cinnamate <=> cis-3-(3-Carboxyethenyl)-3,5-cyclohexadiene-1,2-diol. trans-Cinnamate + Oxygen + NADH + H+ <=> cis-3-(3-Carboxyethenyl)-3,5-cyclohexadiene-1,2-diol + NAD+ (R06783, EC 1.14.12.19). Catalysed by 3-phenylpropionate/trans-cinnamate dioxygenase ferredoxin reductase component: M6B22_05705, M6B22_18595.
  (Z)-But-2-ene-1,2,3-tricarboxylate <=> (2S,3R)-3-Hydroxybutane-1,2,3-tricarboxylate. (2S,3R)-3-Hydroxybutane-1,2,3-tricarboxylate <=> (Z)-But-2-ene-1,2,3-tricarboxylate + H2O (R04425, EC 4.2.1.99). Catalysed by aconitate hydratase A / 2-methylisocitrate dehydratase: M6B22_00125, M6B22_14980.
  Oxaloacetate <=> L-Aspartate. L-Aspartate + 2-Oxoglutarate <=> Oxaloacetate + L-Glutamate (R00355, EC 2.6.1.1). Catalysed by aspartate aminotransferase: M6B22_09090.
  Pyruvate <=> L-Alanine. L-Alanine + 2-Oxoglutarate <=> Pyruvate + L-Glutamate (R00258, EC 2.6.1.2). Catalysed by alanine-synthesizing transaminase: M6B22_11880.
  5,10-Methylenetetrahydromethanopterin <=> 5-Methyl-5,6,7,8-tetrahydromethanopterin. 5,10-Methylenetetrahydromethanopterin + Reduced coenzyme F420 <=> 5-Methyl-5,6,7,8-tetrahydromethanopterin + Coenzyme F420 (R04464, EC 1.5.98.2). Catalysed by 5,10-methylenetetrahydromethanopterin reductase: M6B22_15170.
  (6Z,9Z,12Z,15Z,18Z,21Z)-Tetracosahexaenoyl-CoA => (2E,6Z,9Z,12Z,15Z,18Z,21Z)-Tetracosaheptaenoyl-CoA. (6Z,9Z,12Z,15Z,18Z,21Z)-Tetracosahexaenoyl-CoA + Oxygen <=> (2E,6Z,9Z,12Z,15Z,18Z,21Z)-Tetracosaheptaenoyl-CoA + Hydrogen peroxide (R07934, EC 1.3.3.6). Catalysed by acyl-CoA oxidase: M6B22_11780.
  (6Z,9Z,12Z,15Z,18Z)-Tetracosapentaenoyl-CoA => (2E,6Z,9Z,12Z,15Z,18Z)-Tetracosahexaenoyl-CoA. (6Z,9Z,12Z,15Z,18Z)-Tetracosapentaenoyl-CoA + Oxygen <=> (2E,6Z,9Z,12Z,15Z,18Z)-Tetracosahexaenoyl-CoA + Hydrogen peroxide (R07950, EC 1.3.3.6). Catalysed by acyl-CoA oxidase: M6B22_11780.
  Indoleglycerol phosphate <=> Indole. Indoleglycerol phosphate <=> Indole + D-Glyceraldehyde 3-phosphate (R02340, EC 4.2.1.20). Catalysed by tryptophan synthase alpha chain: trpA; tryptophan synthase beta chain: trpB; tryptophan synthase beta chain: M6B22_13025.
  Acetate <=> Acetyl phosphate. ATP + Acetate <=> ADP + Acetyl phosphate (R00315, EC 2.7.2.1). Catalysed by acetate kinase: M6B22_02645.
  Acetate <=> Acetyl-CoA. ATP + Acetate + CoA <=> AMP + Diphosphate + Acetyl-CoA (R00235, EC 6.2.1.1). Catalysed by acetyl-CoA synthetase: M6B22_17215, acs (M6B22_20900).
  5,10-Methylenetetrahydrofolate <=> 5-Methyltetrahydrofolate. 5-Methyltetrahydrofolate + NAD+ <=> 5,10-Methylenetetrahydrofolate + NADH + H+ (R07168, EC 1.5.1.54). Catalysed by methylenetetrahydrofolate reductase (NADH): metF (M6B22_19955).
  2-Oxo-3-hydroxy-4-phosphobutanoate <=> O-Phospho-4-hydroxy-L-threonine. O-Phospho-4-hydroxy-L-threonine + 2-Oxoglutarate <=> 2-Oxo-3-hydroxy-4-phosphobutanoate + L-Glutamate (R05085, EC 2.6.1.52). Catalysed by phosphoserine aminotransferase: serC.
  Pyridoxine phosphate <=> Pyridoxal phosphate. Pyridoxine phosphate + Oxygen <=> Hydrogen peroxide + Pyridoxal phosphate (R00278, EC 1.4.3.5). Catalysed by pyridoxamine 5'-phosphate oxidase: pdxH (M6B22_14460).
  6-Hydroxypseudooxynicotine <=> 2,6-Dihydroxypseudooxynicotine. 6-Hydroxypseudooxynicotine + Acceptor + H2O <=> 2,6-Dihydroxypseudooxynicotine + Reduced acceptor (R07514, EC 1.5.99.14). Catalysed by 6-hydroxypseudooxynicotine dehydrogenase subunit alpha: M6B22_06840.
  L-Dihydroanticapsin <=> L-Anticapsin. L-Dihydroanticapsin + NAD+ <=> L-Anticapsin + NADH + H+ (R10917, EC 1.1.1.385). Catalysed by dihydroanticapsin dehydrogenase: M6B22_06160.
  Thiamin monophosphate <=> Thiamine. Thiamin monophosphate + H2O <=> Thiamine + Orthophosphate (R02135, EC 3.1.3.1, 3.1.3.100). Catalysed by alkaline phosphatase: phoA; ribosome biogenesis GTPase / thiamine phosphate phosphatase: rsgA (M6B22_19150).
  L-Tryptophan <=> Tryptamine. L-Tryptophan <=> Tryptamine + CO2 (R00685, EC 4.1.1.105, 4.1.1.28). Catalysed by aromatic-L-amino-acid/L-tryptophan decarboxylase: M6B22_03260.
  2-trans,6-trans-Farnesal <=> Farnesoic acid. 2-trans,6-trans-Farnesal + NAD+ + H2O <=> Farnesoic acid + NADH + H+ (R08146, EC 1.2.1.3). Catalysed by aldehyde dehydrogenase (NAD+): M6B22_08125, M6B22_09500, M6B22_09580, M6B22_10200.
  3-Ureidopropionate <=> beta-Alanine. 3-Ureidopropionate + H2O <=> beta-Alanine + CO2 + Ammonia (R00905, EC 3.5.1.6). Catalysed by beta-ureidopropionase / N-carbamoyl-L-amino-acid hydrolase: M6B22_05170.
  (R)-3-Ureidoisobutyrate <=> (R)-3-Amino-2-methylpropanoate. (R)-3-Ureidoisobutyrate + H2O <=> (R)-3-Amino-2-methylpropanoate + CO2 + Ammonia (R04666, EC 3.5.1.6). Catalysed by beta-ureidopropionase / N-carbamoyl-L-amino-acid hydrolase: M6B22_05170.
  (S)-Malate <=> Glyoxylate. (S)-Malate + CoA <=> Acetyl-CoA + H2O + Glyoxylate (R00472, EC 2.3.3.9). Catalysed by malate synthase: aceB (M6B22_10115).
  Maleamate <=> Maleic acid. Maleic acid + Ammonia <=> Maleamate + H2O (R03540, EC 3.5.1.107). Catalysed by maleamate amidohydrolase: M6B22_06135.
  Maleic acid <=> Fumarate (R01087, EC 5.2.1.1). Catalysed by maleate isomerase: M6B22_06115.
  L-Tyrosine <=> Tyramine. L-Tyrosine <=> Tyramine + CO2 (R00736, EC 4.1.1.28). Catalysed by aromatic-L-amino-acid/L-tryptophan decarboxylase: M6B22_03260.
  Ammonia <=> L-Glutamine. ATP + L-Glutamate + Ammonia <=> ADP + Orthophosphate + L-Glutamine (R00253, EC 6.3.1.2). Catalysed by glutamine synthetase: glnA (M6B22_18830), glnA (M6B22_19040).
  Very-long-chain acyl-CoA <=> Very-long-chain alpha-carboxyacyl-CoA. ATP + Very-long-chain acyl-CoA + HCO3- <=> ADP + Orthophosphate + Very-long-chain alpha-carboxyacyl-CoA (R13256, EC 6.4.1.-). Catalysed by acetyl-CoA/propionyl-CoA/long-chain acyl-CoA carboxylase, biotin carboxylase, biotin carboxyl carrier protein: M6B22_07970; propionyl-CoA/long-chain acyl-CoA carboxylase carboxyl transferase subunit: M6B22_07895.
  (2R)-3-Sulfolactate <=> 3-Sulfopyruvate. (2R)-3-Sulfolactate + NAD+ <=> 3-Sulfopyruvate + NADH + H+ (R07136, EC 1.1.1.37). Catalysed by malate dehydrogenase: M6B22_08305.
  Sedoheptulose 7-phosphate <=> D-glycero-beta-D-manno-Heptose 7-phosphate (R05645, EC 5.3.1.28). Catalysed by D-sedoheptulose 7-phosphate isomerase: M6B22_15950.
  D-glycero-beta-D-manno-Heptose 1,7-bisphosphate <=> D-glycero-beta-D-manno-Heptose 1-phosphate. D-glycero-beta-D-manno-Heptose 1,7-bisphosphate + H2O <=> D-glycero-beta-D-manno-Heptose 1-phosphate + Orthophosphate (R05647, EC 3.1.3.82). Catalysed by D-glycero-D-manno-heptose 1,7-bisphosphate phosphatase: M6B22_15960.
  Propanoyl-CoA <=> Propenoyl-CoA. Propanoyl-CoA + Oxygen <=> Propenoyl-CoA + Hydrogen peroxide (R12356, EC 1.3.3.6). Catalysed by acyl-CoA oxidase: M6B22_11780.
  3-Oxopropanoate <=> Acetyl-CoA. 3-Oxopropanoate + CoA + NAD+ <=> Acetyl-CoA + CO2 + NADH + H+ (R00705, EC 1.2.1.18, 1.2.1.27). Catalysed by malonate-semialdehyde dehydrogenase (acetylating) / methylmalonate-semialdehyde dehydrogenase: M6B22_04700.
  3-Oxopropanoate <=> Acetyl-CoA. 3-Oxopropanoate + CoA + NADP+ <=> Acetyl-CoA + CO2 + NADPH + H+ (R00706, EC 1.2.1.18). Catalysed by malonate-semialdehyde dehydrogenase (acetylating) / methylmalonate-semialdehyde dehydrogenase: M6B22_04700.
  p-Cumate <=> cis-2,3-Dihydroxy-2,3-dihydro-p-cumate. p-Cumate + Oxygen + NADH + H+ <=> cis-2,3-Dihydroxy-2,3-dihydro-p-cumate + NAD+ (R05247, EC 1.14.12.25). Catalysed by p-cumate 2,3-dioxygenase subunit alpha: M6B22_10275; p-cumate 2,3-dioxygenase subunit beta: M6B22_10270.
  2,3-Dihydroxy-p-cumate <=> 2-Hydroxy-3-carboxy-6-oxo-7-methylocta-2,4-dienoate. 2,3-Dihydroxy-p-cumate + Oxygen <=> 2-Hydroxy-3-carboxy-6-oxo-7-methylocta-2,4-dienoate (R05248, EC 1.13.11.-). Catalysed by 2,3-dihydroxy-p-cumate/2,3-dihydroxybenzoate 3,4-dioxygenase: M6B22_10265.
  D-Galacturonate <=> D-Tagaturonate (R01983, EC 5.3.1.12). Catalysed by glucuronate isomerase: uxaC.
  L-Serine <=> Pyruvate. L-Serine <=> Pyruvate + Ammonia (R00220, EC 4.3.1.17). Catalysed by L-serine dehydratase: M6B22_13080.
  3-Aminopropanal <=> beta-Alanine. 3-Aminopropanal + NAD+ + H2O <=> beta-Alanine + NADH + H+ (R00904, EC 1.2.1.3). Catalysed by aldehyde dehydrogenase (NAD+): M6B22_08125, M6B22_09500, M6B22_09580, M6B22_10200.
  UDP-N-acetyl-alpha-D-glucosamine <=> UDP-N-acetyl-2-amino-2-deoxy-D-glucuronate. UDP-N-acetyl-alpha-D-glucosamine + 2 NAD+ + H2O <=> UDP-N-acetyl-2-amino-2-deoxy-D-glucuronate + 2 NADH + 2 H+ (R00421, EC 1.1.1.136). Catalysed by UDP-N-acetyl-D-glucosamine dehydrogenase: M6B22_16005.
  Decaprenol phosphate + UDP-N-acetyl-D-glucosamine <=> GlcNAc-pyrophosphoryldecaprenol. UDP-N-acetyl-D-glucosamine + Decaprenol phosphate <=> UMP + GlcNAc-pyrophosphoryldecaprenol (R12075, EC 2.7.8.35). Catalysed by UDP-GlcNAc:undecaprenyl-phosphate/decaprenyl-phosphate GlcNAc-1-phosphate transferase: M6B22_19670.
  GlcNAc-pyrophosphoryldecaprenol + dTDP-L-rhamnose <=> Rhamnosyl-N-acetyl-glucosaminyl-decaprenyl diphosphate. dTDP-L-rhamnose + GlcNAc-pyrophosphoryldecaprenol <=> dTDP + Rhamnosyl-N-acetyl-glucosaminyl-decaprenyl diphosphate (R12077, EC 2.4.1.289). Catalysed by N-acetylglucosaminyl-diphospho-decaprenol L-rhamnosyltransferase: M6B22_07570.
  1D-myo-Inositol 3-phosphate <=> myo-Inositol. 1D-myo-Inositol 3-phosphate + H2O <=> myo-Inositol + Orthophosphate (R01187, EC 3.1.3.25). Catalysed by myo-inositol-1(or 4)-monophosphatase: M6B22_01095.
  Agmatine <=> Putrescine. Agmatine + H2O <=> Putrescine + Urea (R01157, EC 3.5.3.11). Catalysed by agmatinase: speB (M6B22_01975).
  5-Hydroxy-L-tryptophan <=> Serotonin. 5-Hydroxy-L-tryptophan <=> Serotonin + CO2 (R02701, EC 4.1.1.28). Catalysed by aromatic-L-amino-acid/L-tryptophan decarboxylase: M6B22_03260.
  3,4-Dihydroxy-L-phenylalanine <=> Dopamine. 3,4-Dihydroxy-L-phenylalanine <=> Dopamine + CO2 (R02080, EC 4.1.1.28). Catalysed by aromatic-L-amino-acid/L-tryptophan decarboxylase: M6B22_03260.
  6-Phospho-D-gluconate <=> 2-Dehydro-3-deoxy-6-phospho-D-gluconate. 6-Phospho-D-gluconate <=> 2-Dehydro-3-deoxy-6-phospho-D-gluconate + H2O (R02036, EC 4.2.1.12). Catalysed by phosphogluconate dehydratase: edd (M6B22_01760).
  2-Oxo-2,3-dihydrofuran-5-acetate <=> 3-Oxoadipate. 2-Oxo-2,3-dihydrofuran-5-acetate + H2O <=> 3-Oxoadipate (R02991, EC 3.1.1.24). Catalysed by 3-oxoadipate enol-lactonase / 4-carboxymuconolactone decarboxylase: pcaC (M6B22_19315).
  1-Acyl-sn-glycerol 3-phosphate <=> Phosphatidate. Phosphatidate + CoA <=> 1-Acyl-sn-glycerol 3-phosphate + Acyl-CoA (R02241, EC 2.3.1.51). Catalysed by 1-acyl-sn-glycerol-3-phosphate acyltransferase: M6B22_00235, M6B22_04120, M6B22_05275.
  1,2-Diacyl-sn-glycerol <=> Triacylglycerol. Triacylglycerol + CoA <=> 1,2-Diacyl-sn-glycerol + Acyl-CoA (R02251, EC 2.3.1.20). Catalysed by wax synthase / diacylglycerol O-acyltransferase: M6B22_18490, M6B22_18495, M6B22_21480.
  2,5-Dioxopentanoate <=> 2-Oxoglutarate. 2,5-Dioxopentanoate + NADP+ + H2O <=> 2-Oxoglutarate + NADPH + H+ (R00264, EC 1.2.1.26, 1.2.1.3). Catalysed by aldehyde dehydrogenase (NAD+): M6B22_08125, M6B22_09500, M6B22_09580, M6B22_10200; 2,5-dioxopentanoate dehydrogenase: M6B22_09545; 2,5-dioxopentanoate dehydrogenase: M6B22_06700.
  N(alpha)-Acetyl-L-2,4-diaminobutyrate <=> L-2,4-Diaminobutanoate. N(alpha)-Acetyl-L-2,4-diaminobutyrate + H2O <=> L-2,4-Diaminobutanoate + Acetate (R09801, EC 3.5.1.125). Catalysed by N2-acetyl-L-2,4-diaminobutanoate deacetylase: M6B22_05880.
  N-Acetylmuramic acid alpha-1-phosphate <=> UDP-N-acetylmuramate. N-Acetylmuramic acid alpha-1-phosphate + UTP <=> UDP-N-acetylmuramate + Diphosphate (R11025, EC 2.7.7.99). Catalysed by N-acetyl-alpha-D-muramate 1-phosphate uridylyltransferase: M6B22_15980.
  Prephenate <=> 3-(4-Hydroxyphenyl)pyruvate. Prephenate + NAD+ <=> 3-(4-Hydroxyphenyl)pyruvate + CO2 + NADH + H+ (R01728, EC 1.3.1.12). Catalysed by prephenate dehydrogenase: M6B22_11410.
  Phosphatidate <=> CDP-diacylglycerol. CTP + Phosphatidate <=> Diphosphate + CDP-diacylglycerol (R01799, EC 2.7.7.41). Catalysed by phosphatidate cytidylyltransferase: M6B22_02080.
  Fe-coproporphyrin III <=> Heme. Fe-coproporphyrin III + 2 S-Adenosyl-L-methionine <=> Heme + 2 CO2 + 2 5'-Deoxyadenosine + 2 L-Methionine (R12002, EC 1.3.98.6). Catalysed by AdoMet-dependent heme synthase: M6B22_05805.
  L-Arogenate <=> L-Phenylalanine. L-Arogenate <=> L-Phenylalanine + H2O + CO2 (R00691, EC 4.2.1.51). Catalysed by prephenate dehydratase: pheA.
  L-Glutamate 5-semialdehyde <=> L-Glutamate. L-Glutamate 5-semialdehyde + NADP+ + H2O <=> L-Glutamate + NADPH + H+ (R13148, EC 1.2.1.88). Catalysed by 1-pyrroline-5-carboxylate dehydrogenase: pruA (M6B22_16590).
  Betaine aldehyde <=> Betaine. Betaine aldehyde + NAD+ + H2O <=> Betaine + NADH + 2 H+ (R02565, EC 1.2.1.8). Catalysed by betaine-aldehyde dehydrogenase: M6B22_06745, M6B22_10915.
